A KEGG organism pathway
Organism: Xanthomonas citri pv. citri UI7 (Prokaryotes > Bacteria > other Gammaproteobacteria > Xanthomonas)
Derived from the reference map by orthology, which does not show that the pathway is active here.

[Reactions]
trans-Cinnamate => cis-3-(3-Carboxyethenyl)-3,5-cyclohexadiene-1,2-diol. trans-Cinnamate + Oxygen + NADH + H+ <=> cis-3-(3-Carboxyethenyl)-3,5-cyclohexadiene-1,2-diol + NAD+ (R06783, EC 1.14.12.19). Catalysed by 3-phenylpropionate/trans-cinnamate dioxygenase ferredoxin component: J159_03100.
2-Hydroxy-2,4-pentadienoate => 4-Hydroxy-2-oxopentanoate. 2-Hydroxy-2,4-pentadienoate + H2O <=> 4-Hydroxy-2-oxopentanoate (R02601, EC 4.2.1.80). Catalysed by 2-keto-4-pentenoate hydratase: J159_00276.
Phenylpropanoate => cis-3-(Carboxy-ethyl)-3,5-cyclo-hexadiene-1,2-diol. Phenylpropanoate + Oxygen + NADH + H+ <=> cis-3-(Carboxy-ethyl)-3,5-cyclo-hexadiene-1,2-diol + NAD+ (R06782, EC 1.14.12.19). Catalysed by 3-phenylpropionate/trans-cinnamate dioxygenase ferredoxin component: J159_03100.
Phenylpyruvate <=> L-Phenylalanine. L-Phenylalanine + 2-Oxoglutarate <=> Phenylpyruvate + L-Glutamate (R00694, EC 2.6.1.57, 2.6.1.9). Catalysed by histidinol-phosphate aminotransferase: J159_01974, J159_03582, J159_01776; aromatic-amino-acid transaminase: J159_00237.
D-Phenylalanine => Phenylpyruvate. D-Phenylalanine + H2O + Quinone <=> Phenylpyruvate + Ammonia + Hydroquinone (R01374, EC 1.4.5.1). Catalysed by D-amino-acid dehydrogenase: J159_02916, J159_03845.
Phenylpyruvate => 2-Hydroxyphenylacetate. Phenylpyruvate + Oxygen <=> 2-Hydroxyphenylacetate + CO2 (R01372, EC 1.13.11.27). Catalysed by 4-hydroxyphenylpyruvate dioxygenase: J159_00573.
2-Phenylacetamide => Phenylacetic acid. 2-Phenylacetamide + H2O <=> Phenylacetic acid + Ammonia (R02540, EC 3.5.1.4). Catalysed by amidase: J159_01126.
L-Phenylalanine => 2-Phenylacetamide. L-Phenylalanine + Oxygen <=> 2-Phenylacetamide + CO2 (R00698, EC 1.11.1.21). Catalysed by catalase-peroxidase: J159_01439.
Phenethylamine <=> Phenylacetaldehyde. Phenethylamine + Oxygen + H2O <=> Phenylacetaldehyde + Ammonia + Hydrogen peroxide (R02613, EC 1.4.3.4). Catalysed by monoamine oxidase: J159_03585.
L-Phenylalanine => L-Tyrosine. Tetrahydrobiopterin + L-Phenylalanine + Oxygen <=> Dihydrobiopterin + L-Tyrosine + H2O (R01795, EC 1.14.16.1). Catalysed by phenylalanine-4-hydroxylase: J159_00288.

Name of this pathway: Phenylalanine metabolism - Xanthomonas citri pv. citri UI7
KEGG pathway xcu00360
Class: Metabolism > Amino acid metabolism
